A KEGG organism pathway
Organism: Alcaligenes sp. SDU_A2 (Prokaryotes > Bacteria > Betaproteobacteria > Alcaligenes)
The steps and any description are KEGG's general ones. This genome's genes are matched to them by orthology.
Only part of this genome's gene assignments is listed here.

[Reactions]
  Sulfate <=> Adenylyl sulfate. ATP + Sulfate <=> Diphosphate + Adenylyl sulfate (R00529, EC 2.7.7.4). Catalysed by sulfate adenylyltransferase subunit 2: cysD (AADW57_04485).

The pathway described above: Sulfur metabolism - Alcaligenes sp. SDU_A2
KEGG pathway alcs00920
Class: Metabolism > Energy metabolism
